One subsystem of E. coli iJR904 (bioasp/meneco-pp), a genome-scale metabolic model of an organism or community that the file does not name: 5 reactions.
The model file names no subsystems; reactions are grouped by the subsystem or pathway that their identifiers have in BiGG, VMH, KEGG or MetaCyc, so a group may be only a fragment of its pathway.

1. 3',5'-bisphosphate nucleotidase, EC 3.1.3.7, 3.1.3.97
   H2O + Adenosine 3',5'-bisphosphate -> Phosphate + AMP C10H12N5O7P  (cytosol)

2. Cysteine Desulfhydrase, EC 4.4.1.1, 4.4.1.28, 4.4.1.8
   cys-L + H2O -> Pyruvate + Hydrogen sulfide + Ammonium  (cytosol)

3. Sulfate adenyltransferase, EC 2.7.7.4
   ATP C10H12N5O13P3 + GTP C10H12N5O14P3 + H2O + Sulfate -> Diphosphate + Phosphate + GDP C10H12N5O11P2 + Adenosine 5'-phosphosulfate  (cytosol)

4. Adenylyl-sulfate kinase, EC 2.7.1.25
   Adenosine 5'-phosphosulfate + ATP C10H12N5O13P3 -> ADP C10H12N5O10P2 + H+ + 3'-Phosphoadenylyl sulfate  (cytosol)

5. Serine O-acetyltransferase, EC 2.3.1.30
   Acetyl-CoA + ser-L <-> O-Acetyl-L-serine + CoA  (cytosol)

Subsystem: Cysteine Metabolism